Exchange and demand reactions in Neisseria weaveri
Subsystem of 28091.9 (emmamglass/ProbioticsAndWomensHealth), a genome-scale metabolic model of Neisseria weaveri. It holds 50 reactions.

Boundary reactions, extracellular, both ways: Deoxycytidine; Thyminose; Nitrate; L-Tyrosine; Phosphate; K+; Ca2+; Mg; L-Tryptophan; Na+; L-Valine; L-Alanine; Tetrathionate; L-Phenylalanine; Mn2+; Riboflavin; L-Histidine; BIOT; Fe2+; Pyridoxol; L-Leucine; L-Proline; Thiamin; Deoxyguanosine; L-Asparagine; Citrate; L-Methionine; Oxaloacetate; Citrulline; PAN; Folate; Cl-; Nicotinamide; Co2+; H+; H2O; Nitrite; Menaquinol 8; L-Arginine; L-Aspartate; L-Cysteine; L-Glutamine; L-Glutamate; Glycine; L-Isoleucine; L-Lysine; L-Serine; L-Threonine; D-Glucose.
Boundary reactions, cytosol, leaves the system: Biomass.